Pantothenate and CoA biosynthesis in Lacticaseibacillus paracasei
Subsystem of Lactobacillus paracasei strain DPC2071 (Tjmoutinho/Lactobacillus), a genome-scale metabolic model of Lacticaseibacillus paracasei. It holds 11 reactions and 7 genes.
The model file names no subsystems; reactions are grouped by the subsystem or pathway that their identifiers have in BiGG, VMH, KEGG or MetaCyc, so a group may be only a fragment of its pathway.

1. CoA:apo-[acyl-carrier-protein] pantetheinephosphotransferase (rxn06023_c), EC 2.7.8.-, 2.7.8.7
   CoA + apo-ACP ⇌ Adenosine 3-5-bisphosphate + ACP  (cytosol)
   Genes: 1597__SBML_DOTrSBML_DOT__peg_._2434

2. ATP:pantothenate 4'-phosphotransferase (rxn12510_c), EC 2.7.1.33
   ATP + PAN ⇌ ADP + H+ + 4-phosphopantothenate  (cytosol)
   Genes: 1597__SBML_DOTrSBML_DOT__peg_._2046 or 1597__SBML_DOTrSBML_DOT__peg_._2046

3. (R)-4'-Phosphopantothenate:L-cysteine ligase (rxn09177_c), EC 6.3.2.5
   CTP + L-Cysteine + 4-phosphopantothenate → PPi + CMP + 2 H+ + (R)-4'-Phosphopantothenoyl-L-cysteine  (cytosol)
   Genes: 1597__SBML_DOTrSBML_DOT__peg_._1687

4. ATP:pantothenate 4'-phosphotransferase (rxn03047_c), EC 2.7.1.33
   ATP + N-Pantothenoylcysteine ⇌ ADP + H+ + (R)-4'-Phosphopantothenoyl-L-cysteine  (cytosol)
   Genes: 1597__SBML_DOTrSBML_DOT__peg_._2046

5. N-[(R)-4'-Phosphopantothenoyl]-L-cysteine carboxy-lyase (rxn02341_c), EC 4.1.1.36
   H+ + (R)-4'-Phosphopantothenoyl-L-cysteine → CO2 + Phosphopantetheine  (cytosol)
   Genes: 1597__SBML_DOTrSBML_DOT__peg_._1687 and 1597__SBML_DOTrSBML_DOT__peg_._1687

6. ATP:pantetheine-4'-phosphate adenylyltransferase (rxn02175_c), EC 2.7.7.3
   ATP + Phosphopantetheine ⇌ PPi + Dephospho-CoA  (cytosol)
   Genes: 1597__SBML_DOTrSBML_DOT__peg_._1372

7. ATP:dephospho-CoA 3'-phosphotransferase (rxn00100_c), EC 2.7.1.24
   ATP + Dephospho-CoA → ADP + CoA + H+  (cytosol)
   Genes: 1597__SBML_DOTrSBML_DOT__peg_._1769

8. ATP:pantothenate 4'-phosphotransferase (rxn02128_c), EC 2.7.1.33, 2.7.1.34
   ATP + Pantetheine ⇌ ADP + H+ + Phosphopantetheine  (cytosol)
   Genes: 1597__SBML_DOTrSBML_DOT__peg_._2046

9. (R)-4'-Phosphopantothenate:L-cysteine ligase (rxn12512_c), EC 6.3.2.5, 6.3.2.51
   ATP + L-Cysteine + 4-phosphopantothenate → PPi + AMP + 2 H+ + (R)-4'-Phosphopantothenoyl-L-cysteine  (cytosol)
   Genes: 1597__SBML_DOTrSBML_DOT__peg_._1687

10. (R)-Pantoate:NADP+ 2-oxidoreductase (rxn01790_c), EC 1.1.1.169
   NADP + Pantoate ⇌ NADPH + H+ + 2-Dehydropantoate  (cytosol)
   Genes: 1597__SBML_DOTrSBML_DOT__peg_._1503 or 1597__SBML_DOTrSBML_DOT__peg_._1503

11. 5,10-Methylenetetrahydrofolate:3-methyl-2-oxobutanoate hydroxymethyltransferase (rxn00912_c), EC 2.1.2.11
   H2O + 3-Methyl-2-oxobutanoate + 5-10-Methylenetetrahydrofolate ⇌ Tetrahydrofolate + 2-Dehydropantoate  (cytosol)
   Genes: 1597__SBML_DOTrSBML_DOT__peg_._1809

Genes: 1597__SBML_DOTrSBML_DOT__peg_._1687, 1597__SBML_DOTrSBML_DOT__peg_._1769, 1597__SBML_DOTrSBML_DOT__peg_._1372, 1597__SBML_DOTrSBML_DOT__peg_._2434, 1597__SBML_DOTrSBML_DOT__peg_._2046, 1597__SBML_DOTrSBML_DOT__peg_._1503, 1597__SBML_DOTrSBML_DOT__peg_._1809